1313.14091 (emmamglass/ProbioticsAndWomensHealth): Pyruvate metabolism
Organism: an organism or community that the file does not name
8 reactions and 16 genes.
The model file names no subsystems; reactions are grouped by the subsystem or pathway that their identifiers have in BiGG, VMH, KEGG or MetaCyc, so a group may be only a fragment of its pathway.
The model names genes by KEGG entries, such as spn:SP_0730. These are probably homologs, not this organism's own genes.

- O2 + Phosphate + Pyruvate + H+ -> Acetylphosphate + CO2 + H2O2 in the cytosol. Pyruvate:oxygen 2-oxidoreductase (phosphorylating) (EC 1.2.3.3), encoded by spn:SP_0730.
- Acetylphosphate + H2O -> Acetate + Phosphate + H+ in the cytosol. Acylphosphatase (EC 3.6.1.7), encoded by spd:SPD_1772.
- (R)-S-Lactoylglutathione + H2O <-> D-Lactate + GSH + H+ in the cytosol. Glyoxalase Ii (EC 3.1.2.6), encoded by ccb:Clocel_2069 or dfe:Dfer_3119 or lao:AOX59_05330 or phx:KGNDJEFE_00345 or spn:SP_1646.
- (R)-S-Lactoylglutathione <-> 2-Oxopropanal + GSH in the cytosol. (R)-S-Lactoylglutathione methylglyoxal-lyase (isomerizing) (EC 4.4.1.5), encoded by spn:SP_0962 or ppi:YSA_06744 or bme:BMEI0164 or mxe:MYXE_24170.
- NTP + Pyruvate <-> NDP + Phosphoenolpyruvate + H+ in the cytosol. NTP:pyruvate O2-phosphotransferase (EC 2.7.1.40), encoded by spv:SPH_1004.
- H2O + CO2 + Phosphoenolpyruvate <-> Phosphate + Oxaloacetate + H+ in the cytosol. Phosphoenolpyruvate Carboxylase (EC 4.1.1.31), encoded by spw:SPCG_1212.
- CoA + Pyruvate <-> Acetyl-CoA + Formate in the cytosol. Pyruvate Formate Lyase (EC 2.3.1.54), encoded by spd:SPD_0235 or snt:SPT_0498.
- H2O + ATP + Pyruvate -> Phosphate + AMP + Phosphoenolpyruvate + 3 H+ in the cytosol. ATP:pyruvate, water phosphotransferase (EC 2.7.9.2), encoded by dmy:X793_02445.

Genes: spd:SPD_1772, spn:SP_0730, ccb:Clocel_2069, dfe:Dfer_3119, lao:AOX59_05330, phx:KGNDJEFE_00345, spn:SP_1646, spn:SP_0962, ppi:YSA_06744, bme:BMEI0164, mxe:MYXE_24170, spv:SPH_1004, spd:SPD_0235, snt:SPT_0498, dmy:X793_02445, spw:SPCG_1212